One subsystem of Path2Models BMID000000141938, a genome-scale metabolic model of Parvibaculum lavamentivorans (strain DS-1 / DSM 13023 / NCIMB 13966): 13 reactions and 27 genes.
The model assigns no subsystems; reactions are grouped by the KEGG pathway of their KEGG reaction, so a group may be only a fragment of its pathway. Arrows are two-way because the pipeline did not curate directions.

- acetate + L-cysteine zwitterion <-> O-acetyl-L-serine zwitterion + hydrogen sulfide in the intracellular. O3-acetyl-L-serine:hydrogen-sulfide 2-amino-2-carboxyethyltransferase (EC 2.5.1.47, 2.5.1.49, 2.5.1.65, 4.2.99.8), encoded by Plav_2990 or Plav_3653 or MetaCyc_GHQA_3699_MONOMER.
- CoA + O-acetyl-L-serine zwitterion <-> acetyl-CoA(4-) + L-serine in the intracellular. acetyl-CoA:L-serine O-acetyltransferase (EC 2.3.1.30), encoded by Plav_2624 or MetaCyc_GHQA_2654_MONOMER.
- O-succinyl-L-homoserinate(1-) + hydrogen sulfide <-> homocysteine zwitterion + succinate(2-) in the intracellular. O4-succinyl-L-homoserine:hydrogen sulfide S-(3-amino-3-carboxypropyl)transferase (EC 2.5.1.-, 2.5.1.48, 4.2.99.9), encoded by Plav_0409.
- CO(2) + ammonioacetaldehyde + succinate(2-) + HSO(3)(-) <-> 2-oxoglutarate + taurine + dioxygen in the intracellular. Taurine, 2-oxoglutarate:O2 oxidoreductase (sulfite-forming) (EC 1.14.11.17), encoded by Plav_0828 or Plav_0829 or Plav_0838 or Plav_0986 or Plav_2004 or Plav_2504 or MetaCyc_GHQA_840_MONOMER or MetaCyc_GHQA_841_MONOMER or MetaCyc_GHQA_850_MONOMER or MetaCyc_GHQA_998_MONOMER or MetaCyc_GHQA_2030_MONOMER or MetaCyc_GHQA_2533_MONOMER.
- 3 H2O + 3 NADP(+) + hydrogen sulfide <-> 3 H(+) + 3 NADPH + HSO(3)(-) in the intracellular. hydrogen-sulfide:NADP+ oxidoreductase (EC 1.8.1.2, 1.8.2.2), encoded by Plav_0889 or MetaCyc_GHQA_901_MONOMER.
- H(+) + thioredoxin disulfide + adenosine 3',5'-bisphosphate + HSO(3)(-) <-> thioredoxin + 3'-phosphoadenosine-5'-phosphosulfate in the intracellular. adenosine 3',5'-bisphosphate,sulfite:oxidized-thioredoxin oxidoreductase (3'-phosphoadenosine-5'-phosphosulfate -forming) (EC 1.8.4.8), encoded by Plav_2777 or MetaCyc_GHQA_2811_MONOMER.
- H(+) + 3'-phosphoadenosine-5'-phosphosulfate + ADP <-> adenosine 5'-phosphosulfate + ATP in the intracellular. ATP:adenylylsulfate 3'-phosphotransferase (EC 2.7.1.25), encoded by Plav_3064 or Plav_2172 or MetaCyc_GHQA_3107_MONOMER.
- H(+) + ATP + sulfate <-> diphosphate(3-) + adenosine 5'-phosphosulfate in the intracellular. ATP:sulfate adenylyltransferase (EC 2.7.7.4), encoded by Plav_3063 or Plav_3064 or MetaCyc_GHQA_3106_MONOMER.
- H2O + 3'-phosphoadenosine-5'-phosphosulfate <-> adenosine 5'-phosphosulfate + phosphate in the intracellular. 3'-Phospho-5'-adenylyl sulfate 3'-phosphohydrolase (EC 3.1.3.7), encoded by Plav_2172 or Plav_3064.
- H(+) + sulfate + ADP <-> adenosine 5'-phosphosulfate + phosphate in the intracellular. ADP:sulfate adenylyltransferase (EC 2.7.7.5), encoded by Plav_3063 or Plav_3064.
- H2O + adenosine 5'-phosphosulfate <-> 2 H(+) + AMP + sulfate in the intracellular. Adenylylsulfate sulfohydrolase (EC 3.6.2.1), encoded by Plav_3063 or Plav_3064.
- 8 H(+) + 3 reduced ferredoxin + HSO(3)(-) <-> 3 oxidized ferredoxin + 3 H2O + hydrogen sulfide in the intracellular. Hydrogen-sulfide:ferredoxin oxidoreductase (EC 1.8.7.1), encoded by Plav_0889 or MetaCyc_GHQA_901_MONOMER.
- 3 H2O + hydrogen sulfide + an oxidized electron acceptor <-> 6 H(+) + AH2 + HSO(3)(-) in the intracellular. hydrogen-sulfide:acceptor oxidoreductase (EC 1.8.99.1), encoded by Plav_0889.

Subsystem: Sulfur metabolism